Glycerophospholipid Metabolism in an organism or community that the file does not name (part 2 of 2)
Subsystem of 143 (SBRG/bigg_models), a genome-scale metabolic model of an organism or community that the file does not name. It holds 246 reactions and 24 genes.

125. 2-acyl-glycerophospho-glycerol acyltransferase (n-C18:1) (2AGPGAT181)
   2-Acyl-sn-glycero-3-phosphoglycerol (n-C18:1) + octadecenoate (n-C18:1) + ATP => AMP + Phosphatidylglycerol (dioctadec-11-enoyl, n-C18:1) + Diphosphate  (cytosol)
   Genes: ECP_2849

126. Aldose reductase (acetol) (ALR4x)
   Nicotinamide adenine dinucleotide - reduced + Acetol + H+ => Nicotinamide adenine dinucleotide + (R)-Propane-1,2-diol  (cytosol)
   Genes: ECP_4159

127. Glycerophosphodiester phosphodiesterase (Glycerophosphocholine) (GPDDA1), EC 3.1.4.2, 3.1.4.46
   H2O + sn-Glycero-3-phosphocholine => Glycerol 3-phosphate + H+ + Choline  (cytosol)
   Genes: ECP_3542

128. Glycerophosphodiester phosphodiesterase (Glycerophosphocholine) (GPDDA1pp), EC 3.1.4.2, 3.1.4.46
   H2O + sn-Glycero-3-phosphocholine => H+ + Glycerol 3-phosphate + Choline  (periplasm)
   Genes: ECP_2281

129. Glycerophosphodiester phosphodiesterase (Glycerophosphoserine) (GPDDA3), EC 3.1.4.46
   H2O + Glycerophosphoserine => L-Serine + Glycerol 3-phosphate + H+  (cytosol)
   Genes: ECP_3542

130. Glycerophosphodiester phosphodiesterase (Glycerophosphoserine) (GPDDA3pp), EC 3.1.4.46
   Glycerophosphoserine + H2O => H+ + Glycerol 3-phosphate + L-Serine  (periplasm)
   Genes: ECP_2281

131. Glycerophosphodiester phosphodiesterase (Glycerophosphoinositol) (GPDDA5), EC 3.1.4.44
   H2O + sn-Glycero-3-phospho-1-inositol => myo-Inositol + Glycerol 3-phosphate + H+  (cytosol)
   Genes: ECP_3542

132. Glycerophosphodiester phosphodiesterase (Glycerophosphoinositol) (GPDDA5pp), EC 3.1.4.44
   H2O + sn-Glycero-3-phospho-1-inositol => H+ + Glycerol 3-phosphate + myo-Inositol  (periplasm)
   Genes: ECP_2281

133. Lysophospholipase L2 (2-acylglycerophosphotidate, n-C12:0) (LPLIPAL2A120), EC 3.1.1.5
   H2O + 2-dodecanoyl-sn-glycerol 3-phosphate => Glycerol 3-phosphate + Dodecanoate (n-C12:0) + 2 H+  (cytosol)
   Genes: ECP_4019

134. Lysophospholipase L2 (2-acylglycerophosphotidate, n-C14:0) (LPLIPAL2A140), EC 3.1.1.5
   2-tetradecanoyl-sn-glycerol 3-phosphate + H2O => Glycerol 3-phosphate + tetradecanoate (n-C14:0) + 2 H+  (cytosol)
   Genes: ECP_4019

135. Lysophospholipase L2 (2-acylglycerophosphotidate, n-C14:1) (LPLIPAL2A141), EC 3.1.1.5
   H2O + 2-tetradec-7-enoyl-sn-glycerol 3-phosphate => Glycerol 3-phosphate + 2 H+ + tetradecenoate (n-C14:1)  (cytosol)
   Genes: ECP_4019

136. Lysophospholipase L2 (2-acylglycerophosphotidate, n-C16:0) (LPLIPAL2A160), EC 3.1.1.5
   H2O + 2-hexadecanoyl-sn-glycerol 3-phosphate => Glycerol 3-phosphate + Hexadecanoate (n-C16:0) + 2 H+  (cytosol)
   Genes: ECP_4019

137. Lysophospholipase L2 (2-acylglycerophosphotidate, n-C16:1) (LPLIPAL2A161)
   H2O + 2-hexadec-9-enoyl-sn-glycerol 3-phosphate => Glycerol 3-phosphate + Hexadecenoate (n-C16:1) + 2 H+  (cytosol)
   Genes: ECP_4019

138. Lysophospholipase L2 (2-acylglycerophosphotidate, n-C18:0) (LPLIPAL2A180), EC 3.1.1.5
   H2O + 2-octadecanoyl-sn-glycerol 3-phosphate => Glycerol 3-phosphate + octadecanoate (n-C18:0) + 2 H+  (cytosol)
   Genes: ECP_4019

139. Lysophospholipase L2 (2-acylglycerophosphotidate, n-C18:1) (LPLIPAL2A181)
   2-octadec-11-enoyl-sn-glycerol 3-phosphate + H2O => Glycerol 3-phosphate + 2 H+ + octadecenoate (n-C18:1)  (cytosol)
   Genes: ECP_4019

140. Lysophospholipase L2 (2-acylglycerophosphoethanolamine, n-C12:0) (LPLIPAL2E120)
   H2O + 2-Acyl-sn-glycero-3-phosphoethanolamine (n-C12:0) => sn-Glycero-3-phosphoethanolamine + Dodecanoate (n-C12:0) + H+  (cytosol)
   Genes: ECP_4019

141. Lysophospholipase L2 (2-acylglycerophosphoethanolamine, n-C14:0) (LPLIPAL2E140)
   2-Acyl-sn-glycero-3-phosphoethanolamine (n-C14:0) + H2O => tetradecanoate (n-C14:0) + sn-Glycero-3-phosphoethanolamine + H+  (cytosol)
   Genes: ECP_4019

142. Lysophospholipase L2 (2-acylglycerophosphoethanolamine, n-C14:1) (LPLIPAL2E141)
   2-Acyl-sn-glycero-3-phosphoethanolamine (n-C14:1) + H2O => sn-Glycero-3-phosphoethanolamine + H+ + tetradecenoate (n-C14:1)  (cytosol)
   Genes: ECP_4019

143. Lysophospholipase L2 (2-acylglycerophosphoethanolamine, n-C16:0) (LPLIPAL2E160), EC 3.1.1.5
   H2O + 2-Acyl-sn-glycero-3-phosphoethanolamine (n-C16:0) => sn-Glycero-3-phosphoethanolamine + H+ + Hexadecanoate (n-C16:0)  (cytosol)
   Genes: ECP_4019

144. Lysophospholipase L2 (2-acylglycerophosphoethanolamine, n-C16:1) (LPLIPAL2E161)
   H2O + 2-Acyl-sn-glycero-3-phosphoethanolamine (n-C16:1) => Hexadecenoate (n-C16:1) + sn-Glycero-3-phosphoethanolamine + H+  (cytosol)
   Genes: ECP_4019

145. Lysophospholipase L2 (2-acylglycerophosphoethanolamine, n-C18:0) (LPLIPAL2E180), EC 3.1.1.5
   H2O + 2-Acyl-sn-glycero-3-phosphoethanolamine (n-C18:0) => sn-Glycero-3-phosphoethanolamine + octadecanoate (n-C18:0) + H+  (cytosol)
   Genes: ECP_4019

146. Lysophospholipase L2 (2-acylglycerophosphoethanolamine, n-C18:1) (LPLIPAL2E181)
   H2O + 2-Acyl-sn-glycero-3-phosphoethanolamine (n-C18:1) => sn-Glycero-3-phosphoethanolamine + H+ + octadecenoate (n-C18:1)  (cytosol)
   Genes: ECP_4019

147. Lysophospholipase L2 (2-acylglycerophosphoglycerol, n-C12:0) (LPLIPAL2G120)
   H2O + 2-Acyl-sn-glycero-3-phosphoglycerol (n-C12:0) => Glycerophosphoglycerol + Dodecanoate (n-C12:0) + H+  (cytosol)
   Genes: ECP_4019

148. Lysophospholipase L2 (2-acylglycerophosphoglycerol, n-C14:0) (LPLIPAL2G140)
   H2O + 2-Acyl-sn-glycero-3-phosphoglycerol (n-C14:0) => Glycerophosphoglycerol + H+ + tetradecanoate (n-C14:0)  (cytosol)
   Genes: ECP_4019

149. Lysophospholipase L2 (2-acylglycerophosphoglycerol, n-C14:1) (LPLIPAL2G141)
   H2O + 2-Acyl-sn-glycero-3-phosphoglycerol (n-C14:1) => Glycerophosphoglycerol + H+ + tetradecenoate (n-C14:1)  (cytosol)
   Genes: ECP_4019

150. Lysophospholipase L2 (2-acylglycerophosphoglycerol, n-C16:0) (LPLIPAL2G160)
   2-Acyl-sn-glycero-3-phosphoglycerol (n-C16:0) + H2O => Glycerophosphoglycerol + Hexadecanoate (n-C16:0) + H+  (cytosol)
   Genes: ECP_4019

151. Lysophospholipase L2 (2-acylglycerophosphoglycerol, n-C16:1) (LPLIPAL2G161)
   H2O + 2-Acyl-sn-glycero-3-phosphoglycerol (n-C16:1) => Hexadecenoate (n-C16:1) + Glycerophosphoglycerol + H+  (cytosol)
   Genes: ECP_4019

152. Lysophospholipase L2 (2-acylglycerophosphoglycerol, n-C18:0) (LPLIPAL2G180)
   H2O + 2-Acyl-sn-glycero-3-phosphoglycerol (n-C18:0) => Glycerophosphoglycerol + octadecanoate (n-C18:0) + H+  (cytosol)
   Genes: ECP_4019

153. Lysophospholipase L2 (2-acylglycerophosphoglycerol, n-C18:1) (LPLIPAL2G181)
   H2O + 2-Acyl-sn-glycero-3-phosphoglycerol (n-C18:1) => Glycerophosphoglycerol + H+ + octadecenoate (n-C18:1)  (cytosol)
   Genes: ECP_4019

154. Phosphatidylglycerol phosphate phosphatase (periplasm, n-C14:0) (PGPP120pp), EC 3.1.3.27
   H2O + Phosphatidylglycerophosphate (didodecanoyl, n-C12:0) => Phosphatidylglycerol (didodecanoyl, n-C12:0) + Phosphate  (periplasm)
   Genes: ECP_0477 or ECP_1331

155. Cardiolipin synthase (periplasmic, n-C12:0) (CLPNS120pp)
   2 Phosphatidylglycerol (didodecanoyl, n-C12:0) <=> cardiolipin (tetradodecanoyl, n-C12:0) + Glycerol  (periplasm)
   Genes: ECP_0803 or ECP_1296

156. Cardiolipin hydrolase (periplasm, n-C12:0) (CLPNH120pp)
   H2O + cardiolipin (tetradodecanoyl, n-C12:0) => H+ + Phosphatidylglycerol (didodecanoyl, n-C12:0) + 1,2-didodecanoyl-sn-glycerol 3-phosphate  (periplasm)

157. Phosphatidate phosphatase (periplasmic, n-C12:0) (PAPA120pp)
   H2O + 1,2-didodecanoyl-sn-glycerol 3-phosphate => 1,2-Diacyl-sn-glycerol (didodecanoyl, n-C12:0) + Phosphate  (periplasm)
   Genes: ECP_1331

158. Phospholipase A1 (phosphatidate, n-C12:0) (periplasm) (PLIPA1A120pp), EC 3.1.1.32
   1,2-didodecanoyl-sn-glycerol 3-phosphate + H2O => 2-dodecanoyl-sn-glycerol 3-phosphate + Dodecanoate (n-C12:0)  (periplasm)
   Genes: ECP_4015

159. Phospholipase A2 (phosphatidate, n-C12:0) (periplasm) (PLIPA2A120pp), EC 3.1.1.4
   H2O + 1,2-didodecanoyl-sn-glycerol 3-phosphate => 1-dodecanoyl-sn-glycerol 3-phosphate + Dodecanoate (n-C12:0) + H+  (periplasm)
   Genes: ECP_4015

160. Lysophospholipase L1 (2-acylglycerophosphotidate, n-C12:0) (periplasm) (LPLIPAL1A120pp), EC 3.1.1.5
   1-dodecanoyl-sn-glycerol 3-phosphate + H2O => Glycerol 3-phosphate + Dodecanoate (n-C12:0) + H+  (periplasm)
   Genes: ECP_0560

161. Phospholipase A1 (phosphatidylglycerol, n-C12:0) (periplasm) (PLIPA1G120pp)
   H2O + Phosphatidylglycerol (didodecanoyl, n-C12:0) => H+ + Dodecanoate (n-C12:0) + 2-Acyl-sn-glycero-3-phosphoglycerol (n-C12:0)  (periplasm)
   Genes: ECP_4015

162. Phospholipase A2 (phosphatidylglycerol, n-C12:0) (periplasm) (PLIPA2G120pp)
   H2O + Phosphatidylglycerol (didodecanoyl, n-C12:0) => H+ + 1-Acyl-sn-glycero-3-phosphoglycerol (n-C12:0) + Dodecanoate (n-C12:0)  (periplasm)
   Genes: ECP_4015

163. Lysophospholipase L1 (2-acylglycerophosphoglycerol, n-C12:0) (periplasm) (LPLIPAL1G120pp)
   1-Acyl-sn-glycero-3-phosphoglycerol (n-C12:0) + H2O => H+ + Glycerophosphoglycerol + Dodecanoate (n-C12:0)  (periplasm)
   Genes: ECP_0560

164. Glycerophosphodiester phosphodiesterase (Glycerophosphoglycerol) (GPDDA4pp), EC 3.1.4.46
   H2O + Glycerophosphoglycerol => H+ + Glycerol 3-phosphate + Glycerol  (periplasm)
   Genes: ECP_2281

165. Cardiolipin synthase (periplasmic, n-C14:0) (CLPNS140pp)
   2 Phosphatidylglycerol (ditetradecanoyl, n-C14:0) <=> cardiolipin (tetratetradecanoyl, n-C14:0) + Glycerol  (periplasm)
   Genes: ECP_1296 or ECP_0803

166. Cardiolipin hydrolase (periplasm, n-C14:0) (CLPNH140pp)
   H2O + cardiolipin (tetratetradecanoyl, n-C14:0) => H+ + 1,2-ditetradecanoyl-sn-glycerol 3-phosphate + Phosphatidylglycerol (ditetradecanoyl, n-C14:0)  (periplasm)

167. Phosphatidate phosphatase (periplasmic, n-C14:0) (PAPA140pp)
   1,2-ditetradecanoyl-sn-glycerol 3-phosphate + H2O => 1,2-Diacyl-sn-glycerol (ditetradecanoyl, n-C14:0) + Phosphate  (periplasm)
   Genes: ECP_1331

168. Phospholipase A1 (phosphatidate, n-C14:0) (periplasm) (PLIPA1A140pp), EC 3.1.1.32
   H2O + 1,2-ditetradecanoyl-sn-glycerol 3-phosphate => 2-tetradecanoyl-sn-glycerol 3-phosphate + tetradecanoate (n-C14:0)  (periplasm)
   Genes: ECP_4015

169. Phospholipase A2 (phosphatidate, n-C14:0) (periplasm) (PLIPA2A140pp), EC 3.1.1.4
   H2O + 1,2-ditetradecanoyl-sn-glycerol 3-phosphate => H+ + 1-tetradecanoyl-sn-glycerol 3-phosphate + tetradecanoate (n-C14:0)  (periplasm)
   Genes: ECP_4015

170. Lysophospholipase L1 (2-acylglycerophosphotidate, n-C14:0) (periplasm) (LPLIPAL1A140pp), EC 3.1.1.5
   H2O + 1-tetradecanoyl-sn-glycerol 3-phosphate => H+ + Glycerol 3-phosphate + tetradecanoate (n-C14:0)  (periplasm)
   Genes: ECP_0560

171. Phospholipase A1 (phosphatidylglycerol, n-C14:0) (periplasm) (PLIPA1G140pp)
   H2O + Phosphatidylglycerol (ditetradecanoyl, n-C14:0) => 2-Acyl-sn-glycero-3-phosphoglycerol (n-C14:0) + tetradecanoate (n-C14:0) + H+  (periplasm)
   Genes: ECP_4015

172. Phospholipase A2 (phosphatidylglycerol, n-C14:0) (periplasm) (PLIPA2G140pp)
   H2O + Phosphatidylglycerol (ditetradecanoyl, n-C14:0) => H+ + 1-Acyl-sn-glycero-3-phosphoglycerol (n-C14:0) + tetradecanoate (n-C14:0)  (periplasm)
   Genes: ECP_4015

173. Lysophospholipase L1 (2-acylglycerophosphoglycerol, n-C14:0) (periplasm) (LPLIPAL1G140pp)
   H2O + 1-Acyl-sn-glycero-3-phosphoglycerol (n-C14:0) => H+ + Glycerophosphoglycerol + tetradecanoate (n-C14:0)  (periplasm)
   Genes: ECP_0560

174. Cardiolipin synthase (periplasmic, n-C14:1) (CLPNS141pp)
   2 Phosphatidylglycerol (ditetradec-7-enoyl, n-C14:1) <=> Glycerol + cardiolipin (tetratetradec-7-enoyl, n-C14:1)  (periplasm)
   Genes: ECP_0803 or ECP_1296

175. Cardiolipin hydrolase (periplasm, n-C14:1) (CLPNH141pp)
   H2O + cardiolipin (tetratetradec-7-enoyl, n-C14:1) => H+ + Phosphatidylglycerol (ditetradec-7-enoyl, n-C14:1) + 1,2-ditetradec-7-enoyl-sn-glycerol 3-phosphate  (periplasm)

176. Phosphatidate phosphatase (periplasmic, n-C14:1) (PAPA141pp)
   H2O + 1,2-ditetradec-7-enoyl-sn-glycerol 3-phosphate => 1,2-Diacyl-sn-glycerol (ditetradec-7-enoyl, n-C14:1) + Phosphate  (periplasm)
   Genes: ECP_1331

177. Phospholipase A1 (phosphatidate, n-C14:1) (periplasm) (PLIPA1A141pp), EC 3.1.1.32
   1,2-ditetradec-7-enoyl-sn-glycerol 3-phosphate + H2O => 2-tetradec-7-enoyl-sn-glycerol 3-phosphate + tetradecenoate (n-C14:1)  (periplasm)
   Genes: ECP_4015

178. Phospholipase A2 (phosphatidate, n-C14:1) (periplasm) (PLIPA2A141pp), EC 3.1.1.4
   H2O + 1,2-ditetradec-7-enoyl-sn-glycerol 3-phosphate => H+ + 1-tetradec-7-enoyl-sn-glycerol 3-phosphate + tetradecenoate (n-C14:1)  (periplasm)
   Genes: ECP_4015

179. Lysophospholipase L1 (2-acylglycerophosphotidate, n-C14:1) (periplasm) (LPLIPAL1A141pp), EC 3.1.1.5
   H2O + 1-tetradec-7-enoyl-sn-glycerol 3-phosphate => Glycerol 3-phosphate + tetradecenoate (n-C14:1) + H+  (periplasm)
   Genes: ECP_0560

180. Phospholipase A1 (phosphatidylglycerol, n-C14:1) (periplasm) (PLIPA1G141pp)
   H2O + Phosphatidylglycerol (ditetradec-7-enoyl, n-C14:1) => H+ + 2-Acyl-sn-glycero-3-phosphoglycerol (n-C14:1) + tetradecenoate (n-C14:1)  (periplasm)
   Genes: ECP_4015

181. Phospholipase A2 (phosphatidylglycerol, n-C14:1) (periplasm) (PLIPA2G141pp)
   H2O + Phosphatidylglycerol (ditetradec-7-enoyl, n-C14:1) => H+ + tetradecenoate (n-C14:1) + 1-Acyl-sn-glycero-3-phosphoglycerol (n-C14:1)  (periplasm)
   Genes: ECP_4015

182. Lysophospholipase L1 (2-acylglycerophosphoglycerol, n-C14:1) (periplasm) (LPLIPAL1G141pp)
   H2O + 1-Acyl-sn-glycero-3-phosphoglycerol (n-C14:1) => H+ + Glycerophosphoglycerol + tetradecenoate (n-C14:1)  (periplasm)
   Genes: ECP_0560

183. Cardiolipin synthase (periplasmic, n-C16:0) (CLPNS160pp)
   2 Phosphatidylglycerol (dihexadecanoyl, n-C16:0) <=> cardiolipin (tetrahexadecanoyl, n-C16:0) + Glycerol  (periplasm)
   Genes: ECP_0803 or ECP_1296

184. Cardiolipin hydrolase (periplasm, n-C16:0) (CLPNH160pp)
   H2O + cardiolipin (tetrahexadecanoyl, n-C16:0) => H+ + 1,2-dihexadecanoyl-sn-glycerol 3-phosphate + Phosphatidylglycerol (dihexadecanoyl, n-C16:0)  (periplasm)

185. Phosphatidate phosphatase (periplasmic, n-C16:0) (PAPA160pp), EC 3.1.3.4
   H2O + 1,2-dihexadecanoyl-sn-glycerol 3-phosphate => Phosphate + 1,2-Diacyl-sn-glycerol (dihexadecanoyl, n-C16:0)  (periplasm)
   Genes: ECP_1331

186. Phospholipase A1 (phosphatidate, n-C16:0) (periplasm) (PLIPA1A160pp), EC 3.1.1.32
   1,2-dihexadecanoyl-sn-glycerol 3-phosphate + H2O => 2-hexadecanoyl-sn-glycerol 3-phosphate + Hexadecanoate (n-C16:0)  (periplasm)
   Genes: ECP_4015

187. Phospholipase A2 (phosphatidate, n-C16:0) (periplasm) (PLIPA2A160pp), EC 3.1.1.4
   H2O + 1,2-dihexadecanoyl-sn-glycerol 3-phosphate => H+ + 1-hexadecanoyl-sn-glycerol 3-phosphate + Hexadecanoate (n-C16:0)  (periplasm)
   Genes: ECP_4015

188. Lysophospholipase L1 (2-acylglycerophosphotidate, n-C16:0) (periplasm) (LPLIPAL1A160pp), EC 3.1.1.5
   1-hexadecanoyl-sn-glycerol 3-phosphate + H2O => Glycerol 3-phosphate + Hexadecanoate (n-C16:0) + H+  (periplasm)
   Genes: ECP_0560

189. Phospholipase A1 (phosphatidylglycerol, n-C16:0) (periplasm) (PLIPA1G160pp)
   Phosphatidylglycerol (dihexadecanoyl, n-C16:0) + H2O => Hexadecanoate (n-C16:0) + 2-Acyl-sn-glycero-3-phosphoglycerol (n-C16:0) + H+  (periplasm)
   Genes: ECP_4015

190. Phospholipase A2 (phosphatidylglycerol, n-C16:0) (periplasm) (PLIPA2G160pp)
   H2O + Phosphatidylglycerol (dihexadecanoyl, n-C16:0) => 1-Acyl-sn-glycero-3-phosphoglycerol (n-C16:0) + H+ + Hexadecanoate (n-C16:0)  (periplasm)
   Genes: ECP_4015

191. Lysophospholipase L1 (2-acylglycerophosphoglycerol, n-C16:0) (periplasm) (LPLIPAL1G160pp)
   H2O + 1-Acyl-sn-glycero-3-phosphoglycerol (n-C16:0) => H+ + Glycerophosphoglycerol + Hexadecanoate (n-C16:0)  (periplasm)
   Genes: ECP_0560

192. Cardiolipin synthase (periplasmic, n-C16:1) (CLPNS161pp)
   2 Phosphatidylglycerol (dihexadec-9-enoyl, n-C16:1) <=> cardiolipin (tetrahexadec-9-enoyl, n-C16:1) + Glycerol  (periplasm)
   Genes: ECP_1296 or ECP_0803

193. Cardiolipin hydrolase (periplasm, n-C16:1) (CLPNH161pp)
   H2O + cardiolipin (tetrahexadec-9-enoyl, n-C16:1) => H+ + Phosphatidylglycerol (dihexadec-9-enoyl, n-C16:1) + 1,2-dihexadec-9-enoyl-sn-glycerol 3-phosphate  (periplasm)

194. Phosphatidate phosphatase (periplasmic, n-C16:1) (PAPA161pp)
   1,2-dihexadec-9-enoyl-sn-glycerol 3-phosphate + H2O => Phosphate + 1,2-Diacyl-sn-glycerol (dihexadec-9-enoyl, n-C16:1)  (periplasm)
   Genes: ECP_1331

195. Phospholipase A1 (phosphatidate, n-C16:1) (periplasm) (PLIPA1A161pp)
   H2O + 1,2-dihexadec-9-enoyl-sn-glycerol 3-phosphate => 2-hexadec-9-enoyl-sn-glycerol 3-phosphate + Hexadecenoate (n-C16:1)  (periplasm)
   Genes: ECP_4015

196. Phospholipase A2 (phosphatidate, n-C16:1) (periplasm) (PLIPA2A161pp)
   1,2-dihexadec-9-enoyl-sn-glycerol 3-phosphate + H2O => 1-hexadec-9-enoyl-sn-glycerol 3-phosphate + Hexadecenoate (n-C16:1) + H+  (periplasm)
   Genes: ECP_4015

197. Lysophospholipase L1 (2-acylglycerophosphotidate, n-C16:1) (periplasm) (LPLIPAL1A161pp)
   1-hexadec-9-enoyl-sn-glycerol 3-phosphate + H2O => H+ + Hexadecenoate (n-C16:1) + Glycerol 3-phosphate  (periplasm)
   Genes: ECP_0560

198. Phospholipase A1 (phosphatidylglycerol, n-C16:1) (periplasm) (PLIPA1G161pp)
   H2O + Phosphatidylglycerol (dihexadec-9-enoyl, n-C16:1) => H+ + Hexadecenoate (n-C16:1) + 2-Acyl-sn-glycero-3-phosphoglycerol (n-C16:1)  (periplasm)
   Genes: ECP_4015

199. Phospholipase A2 (phosphatidylglycerol, n-C16:1) (periplasm) (PLIPA2G161pp)
   H2O + Phosphatidylglycerol (dihexadec-9-enoyl, n-C16:1) => H+ + Hexadecenoate (n-C16:1) + 1-Acyl-sn-glycero-3-phosphoglycerol (n-C16:1)  (periplasm)
   Genes: ECP_4015

200. Lysophospholipase L1 (2-acylglycerophosphoglycerol, n-C16:1) (periplasm) (LPLIPAL1G161pp)
   H2O + 1-Acyl-sn-glycero-3-phosphoglycerol (n-C16:1) => H+ + Hexadecenoate (n-C16:1) + Glycerophosphoglycerol  (periplasm)
   Genes: ECP_0560

201. Cardiolipin synthase (periplasmic, n-C18:0) (CLPNS180pp)
   2 Phosphatidylglycerol (dioctadecanoyl, n-C18:0) <=> cardiolipin (tetraoctadecanoyl, n-C18:0) + Glycerol  (periplasm)
   Genes: ECP_0803 or ECP_1296

202. Cardiolipin hydrolase (periplasm, n-C18:0) (CLPNH180pp)
   H2O + cardiolipin (tetraoctadecanoyl, n-C18:0) => Phosphatidylglycerol (dioctadecanoyl, n-C18:0) + 1,2-dioctadecanoyl-sn-glycerol 3-phosphate + H+  (periplasm)

203. Phosphatidate phosphatase (periplasmic, n-C18:0) (PAPA180pp)
   H2O + 1,2-dioctadecanoyl-sn-glycerol 3-phosphate => 1,2-Diacyl-sn-glycerol (dioctadecanoyl, n-C18:0) + Phosphate  (periplasm)
   Genes: ECP_1331

204. Phospholipase A1 (phosphatidate, n-C18:0) (periplasm) (PLIPA1A180pp), EC 3.1.1.32
   1,2-dioctadecanoyl-sn-glycerol 3-phosphate + H2O => octadecanoate (n-C18:0) + 2-octadecanoyl-sn-glycerol 3-phosphate  (periplasm)
   Genes: ECP_4015

205. Phospholipase A2 (phosphatidate, n-C18:0) (periplasm) (PLIPA2A180pp), EC 3.1.1.4
   1,2-dioctadecanoyl-sn-glycerol 3-phosphate + H2O => H+ + 1-octadecanoyl-sn-glycerol 3-phosphate + octadecanoate (n-C18:0)  (periplasm)
   Genes: ECP_4015

206. Lysophospholipase L1 (2-acylglycerophosphotidate, n-C18:0) (periplasm) (LPLIPAL1A180pp), EC 3.1.1.5
   1-octadecanoyl-sn-glycerol 3-phosphate + H2O => octadecanoate (n-C18:0) + Glycerol 3-phosphate + H+  (periplasm)
   Genes: ECP_0560

207. Phospholipase A1 (phosphatidylglycerol, n-C18:0) (periplasm) (PLIPA1G180pp)
   H2O + Phosphatidylglycerol (dioctadecanoyl, n-C18:0) => H+ + 2-Acyl-sn-glycero-3-phosphoglycerol (n-C18:0) + octadecanoate (n-C18:0)  (periplasm)
   Genes: ECP_4015

208. Phospholipase A2 (phosphatidylglycerol, n-C18:0) (periplasm) (PLIPA2G180pp)
   H2O + Phosphatidylglycerol (dioctadecanoyl, n-C18:0) => H+ + 1-Acyl-sn-glycero-3-phosphoglycerol (n-C18:0) + octadecanoate (n-C18:0)  (periplasm)
   Genes: ECP_4015

209. Lysophospholipase L1 (2-acylglycerophosphoglycerol, n-C18:0) (periplasm) (LPLIPAL1G180pp)
   H2O + 1-Acyl-sn-glycero-3-phosphoglycerol (n-C18:0) => octadecanoate (n-C18:0) + Glycerophosphoglycerol + H+  (periplasm)
   Genes: ECP_0560

210. Cardiolipin synthase (periplasmic, n-C18:1) (CLPNS181pp)
   2 Phosphatidylglycerol (dioctadec-11-enoyl, n-C18:1) <=> cardiolipin (tetraoctadec-11-enoyl, n-C18:1) + Glycerol  (periplasm)
   Genes: ECP_0803 or ECP_1296

211. Cardiolipin hydrolase (periplasm, n-C18:1) (CLPNH181pp)
   H2O + cardiolipin (tetraoctadec-11-enoyl, n-C18:1) => H+ + Phosphatidylglycerol (dioctadec-11-enoyl, n-C18:1) + 1,2-dioctadec-11-enoyl-sn-glycerol 3-phosphate  (periplasm)

212. Phosphatidate phosphatase (periplasmic, n-C18:1) (PAPA181pp)
   H2O + 1,2-dioctadec-11-enoyl-sn-glycerol 3-phosphate => Phosphate + 1,2-Diacyl-sn-glycerol (dioctadec-11-enoyl, n-C18:1)  (periplasm)
   Genes: ECP_1331

213. Phospholipase A1 (phosphatidate, n-C18:1) (periplasm) (PLIPA1A181pp)
   H2O + 1,2-dioctadec-11-enoyl-sn-glycerol 3-phosphate => 2-octadec-11-enoyl-sn-glycerol 3-phosphate + octadecenoate (n-C18:1)  (periplasm)
   Genes: ECP_4015

214. Phospholipase A2 (phosphatidate, n-C18:1) (periplasm) (PLIPA2A181pp)
   H2O + 1,2-dioctadec-11-enoyl-sn-glycerol 3-phosphate => H+ + 1-octadec-11-enoyl-sn-glycerol 3-phosphate + octadecenoate (n-C18:1)  (periplasm)
   Genes: ECP_4015

215. Lysophospholipase L1 (2-acylglycerophosphotidate, n-C18:1) (periplasm) (LPLIPAL1A181pp)
   H2O + 1-octadec-11-enoyl-sn-glycerol 3-phosphate => H+ + Glycerol 3-phosphate + octadecenoate (n-C18:1)  (periplasm)
   Genes: ECP_0560

216. Phospholipase A1 (phosphatidylglycerol, n-C18:1) (periplasm) (PLIPA1G181pp)
   H2O + Phosphatidylglycerol (dioctadec-11-enoyl, n-C18:1) => 2-Acyl-sn-glycero-3-phosphoglycerol (n-C18:1) + octadecenoate (n-C18:1) + H+  (periplasm)
   Genes: ECP_4015

217. Phospholipase A2 (phosphatidylglycerol, n-C18:1) (periplasm) (PLIPA2G181pp)
   H2O + Phosphatidylglycerol (dioctadec-11-enoyl, n-C18:1) => 1-Acyl-sn-glycero-3-phosphoglycerol (n-C18:1) + octadecenoate (n-C18:1) + H+  (periplasm)
   Genes: ECP_4015

218. Lysophospholipase L1 (2-acylglycerophosphoglycerol, n-C18:1) (periplasm) (LPLIPAL1G181pp)
   H2O + 1-Acyl-sn-glycero-3-phosphoglycerol (n-C18:1) => H+ + Glycerophosphoglycerol + octadecenoate (n-C18:1)  (periplasm)
   Genes: ECP_0560

219. Phosphatidylglycerol phosphate phosphatase (periplasm, n-C14:0) (PGPP140pp)
   H2O + Phosphatidylglycerophosphate (ditetradecanoyl, n-C14:0) => Phosphatidylglycerol (ditetradecanoyl, n-C14:0) + Phosphate  (periplasm)
   Genes: ECP_0477 or ECP_1331

220. Phosphatidylglycerol phosphate phosphatase (periplasm, n-C14:1) (PGPP141pp)
   Phosphatidylglycerophosphate (ditetradec-7-enoyl, n-C14:1) + H2O => Phosphate + Phosphatidylglycerol (ditetradec-7-enoyl, n-C14:1)  (periplasm)
   Genes: ECP_0477 or ECP_1331

221. Phosphatidylglycerol phosphate phosphatase (periplasm, n-C16:0) (PGPP160pp), EC 3.1.3.27
   H2O + Phosphatidylglycerophosphate (dihexadecanoyl, n-C16:0) => Phosphatidylglycerol (dihexadecanoyl, n-C16:0) + Phosphate  (periplasm)
   Genes: ECP_0477 or ECP_1331

222. Phosphatidylglycerol phosphate phosphatase (periplasm, n-C16:1) (PGPP161pp), EC 3.1.3.27
   H2O + Phosphatidylglycerophosphate (dihexadec-9-enoyl, n-C16:1) => Phosphatidylglycerol (dihexadec-9-enoyl, n-C16:1) + Phosphate  (periplasm)
   Genes: ECP_0477 or ECP_1331

223. Phosphatidylglycerol phosphate phosphatase (periplasm, n-C18:0) (PGPP180pp), EC 3.1.3.27
   H2O + Phosphatidylglycerophosphate (dioctadecanoyl, n-C18:0) => Phosphate + Phosphatidylglycerol (dioctadecanoyl, n-C18:0)  (periplasm)
   Genes: ECP_0477 or ECP_1331

224. Phosphatidylglycerol phosphate phosphatase (periplasm, n-C18:1) (PGPP181pp), EC 3.1.3.27
   Phosphatidylglycerophosphate (dioctadec-11-enoyl, n-C18:1) + H2O => Phosphate + Phosphatidylglycerol (dioctadec-11-enoyl, n-C18:1)  (periplasm)
   Genes: ECP_0477 or ECP_1331

225. Phospholipase A1 (phosphatidylethanolamine, n-C12:0) (periplasm) (PLIPA1E120pp)
   H2O + phosphatidylethanolamine (didodecanoyl, n-C12:0) => H+ + 2-Acyl-sn-glycero-3-phosphoethanolamine (n-C12:0) + Dodecanoate (n-C12:0)  (periplasm)
   Genes: ECP_4015

226. Phospholipase A1 (phosphatidylethanolamine, n-C14:0) (periplasm) (PLIPA1E140pp)
   H2O + phosphatidylethanolamine (ditetradecanoyl, n-C14:0) => 2-Acyl-sn-glycero-3-phosphoethanolamine (n-C14:0) + tetradecanoate (n-C14:0) + H+  (periplasm)
   Genes: ECP_4015

227. Phospholipase A1 (phosphatidylethanolamine, n-C14:1) (periplasm) (PLIPA1E141pp)
   H2O + phosphatidylethanolamine (ditetradec-7-enoyl, n-C14:1) => H+ + tetradecenoate (n-C14:1) + 2-Acyl-sn-glycero-3-phosphoethanolamine (n-C14:1)  (periplasm)
   Genes: ECP_4015

228. Phospholipase A1 (phosphatidylethanolamine, n-C16:0) (periplasm) (PLIPA1E160pp), EC 3.1.1.32
   H2O + phosphatidylethanolamine (dihexadecanoyl, n-C16:0) => H+ + Hexadecanoate (n-C16:0) + 2-Acyl-sn-glycero-3-phosphoethanolamine (n-C16:0)  (periplasm)
   Genes: ECP_4015

229. Phospholipase A1 (phosphatidylethanolamine, n-C16:1) (periplasm) (PLIPA1E161pp)
   H2O + phosphatidylethanolamine (dihexadec-9enoyl, n-C16:1) => Hexadecenoate (n-C16:1) + 2-Acyl-sn-glycero-3-phosphoethanolamine (n-C16:1) + H+  (periplasm)
   Genes: ECP_4015

230. Phospholipase A1 (phosphatidylethanolamine, n-C18:0) (periplasm) (PLIPA1E180pp), EC 3.1.1.32
   H2O + phosphatidylethanolamine (dioctadecanoyl, n-C18:0) => H+ + 2-Acyl-sn-glycero-3-phosphoethanolamine (n-C18:0) + octadecanoate (n-C18:0)  (periplasm)
   Genes: ECP_4015

231. Phospholipase A1 (phosphatidylethanolamine, n-C18:1) (periplasm) (PLIPA1E181pp)
   H2O + phosphatidylethanolamine (dioctadec-11-enoyl, n-C18:1) => 2-Acyl-sn-glycero-3-phosphoethanolamine (n-C18:1) + octadecenoate (n-C18:1) + H+  (periplasm)
   Genes: ECP_4015

232. Phospholipase A2 (phosphatidylethanolamine, n-C12:0) (periplasm) (PLIPA2E120pp)
   H2O + phosphatidylethanolamine (didodecanoyl, n-C12:0) => H+ + 1-Acyl-sn-glycero-3-phosphoethanolamine (n-C12:0) + Dodecanoate (n-C12:0)  (periplasm)
   Genes: ECP_4015

233. Lysophospholipase L1 (2-acylglycerophosphoethanolamine, n-C12:0) (periplasm) (LPLIPAL1E120pp)
   H2O + 1-Acyl-sn-glycero-3-phosphoethanolamine (n-C12:0) => H+ + sn-Glycero-3-phosphoethanolamine + Dodecanoate (n-C12:0)  (periplasm)
   Genes: ECP_0560

234. Glycerophosphodiester phosphodiesterase (Glycerophosphoethanolamine) (GPDDA2pp), EC 3.1.4.2, 3.1.4.46
   H2O + sn-Glycero-3-phosphoethanolamine => H+ + Ethanolamine + Glycerol 3-phosphate  (periplasm)
   Genes: ECP_2281

235. Phospholipase A2 (phosphatidylethanolamine, n-C14:0) (periplasm) (PLIPA2E140pp)
   phosphatidylethanolamine (ditetradecanoyl, n-C14:0) + H2O => 1-Acyl-sn-glycero-3-phosphoethanolamine (n-C14:0) + tetradecanoate (n-C14:0) + H+  (periplasm)
   Genes: ECP_4015

236. Lysophospholipase L1 (2-acylglycerophosphoethanolamine, n-C14:0) (periplasm) (LPLIPAL1E140pp)
   H2O + 1-Acyl-sn-glycero-3-phosphoethanolamine (n-C14:0) => H+ + tetradecanoate (n-C14:0) + sn-Glycero-3-phosphoethanolamine  (periplasm)
   Genes: ECP_0560

237. Phospholipase A2 (phosphatidylethanolamine, n-C14:1) (periplasm) (PLIPA2E141pp)
   H2O + phosphatidylethanolamine (ditetradec-7-enoyl, n-C14:1) => H+ + 1-Acyl-sn-glycero-3-phosphoethanolamine (n-C14:1) + tetradecenoate (n-C14:1)  (periplasm)
   Genes: ECP_4015

238. Lysophospholipase L1 (2-acylglycerophosphoethanolamine, n-C14:1) (periplasm) (LPLIPAL1E141pp)
   H2O + 1-Acyl-sn-glycero-3-phosphoethanolamine (n-C14:1) => H+ + tetradecenoate (n-C14:1) + sn-Glycero-3-phosphoethanolamine  (periplasm)
   Genes: ECP_0560

239. Phospholipase A2 (phosphatidylethanolamine, n-C16:0) (periplasm) (PLIPA2E160pp)
   H2O + phosphatidylethanolamine (dihexadecanoyl, n-C16:0) => H+ + 1-Acyl-sn-glycero-3-phosphoethanolamine (n-C16:0) + Hexadecanoate (n-C16:0)  (periplasm)
   Genes: ECP_4015

240. Lysophospholipase L1 (2-acylglycerophosphoethanolamine, n-C16:0) (periplasm) (LPLIPAL1E160pp)
   H2O + 1-Acyl-sn-glycero-3-phosphoethanolamine (n-C16:0) => H+ + Hexadecanoate (n-C16:0) + sn-Glycero-3-phosphoethanolamine  (periplasm)
   Genes: ECP_0560

241. Phospholipase A2 (phosphatidylethanolamine, n-C16:1) (periplasm) (PLIPA2E161pp)
   H2O + phosphatidylethanolamine (dihexadec-9enoyl, n-C16:1) => Hexadecenoate (n-C16:1) + 1-Acyl-sn-glycero-3-phosphoethanolamine (n-C16:1) + H+  (periplasm)
   Genes: ECP_4015

242. Lysophospholipase L1 (2-acylglycerophosphoethanolamine, n-C16:1) (periplasm) (LPLIPAL1E161pp)
   H2O + 1-Acyl-sn-glycero-3-phosphoethanolamine (n-C16:1) => H+ + sn-Glycero-3-phosphoethanolamine + Hexadecenoate (n-C16:1)  (periplasm)
   Genes: ECP_0560

243. Phospholipase A2 (phosphatidylethanolamine, n-C18:0) (periplasm) (PLIPA2E180pp)
   H2O + phosphatidylethanolamine (dioctadecanoyl, n-C18:0) => H+ + 1-Acyl-sn-glycero-3-phosphoethanolamine (n-C18:0) + octadecanoate (n-C18:0)  (periplasm)
   Genes: ECP_4015

244. Lysophospholipase L1 (2-acylglycerophosphoethanolamine, n-C18:0) (periplasm) (LPLIPAL1E180pp)
   H2O + 1-Acyl-sn-glycero-3-phosphoethanolamine (n-C18:0) => octadecanoate (n-C18:0) + sn-Glycero-3-phosphoethanolamine + H+  (periplasm)
   Genes: ECP_0560

245. Phospholipase A2 (phosphatidylethanolamine, n-C18:1) (periplasm) (PLIPA2E181pp)
   H2O + phosphatidylethanolamine (dioctadec-11-enoyl, n-C18:1) => H+ + octadecenoate (n-C18:1) + 1-Acyl-sn-glycero-3-phosphoethanolamine (n-C18:1)  (periplasm)
   Genes: ECP_4015

246. Lysophospholipase L1 (2-acylglycerophosphoethanolamine, n-C18:1) (periplasm) (LPLIPAL1E181pp)
   1-Acyl-sn-glycero-3-phosphoethanolamine (n-C18:1) + H2O => octadecenoate (n-C18:1) + sn-Glycero-3-phosphoethanolamine + H+  (periplasm)
   Genes: ECP_0560